# Glutathione metabolism - Chlamydia pneumoniae J138
KEGG pathway cpj00480
Organism: Chlamydia pneumoniae J138 (Prokaryotes > Bacteria > Chlamydiota > Chlamydia)
Genes are placed on KEGG's reference pathway by orthology. The organism may not use every step.
Class: Metabolism > Metabolism of other amino acids

Reactions
Cys-Gly => Glycine + L-Cysteine. Cys-Gly + H2O <=> L-Cysteine + Glycine (R00899, EC 3.4.11.1). Catalysed by leucyl aminopeptidase: pepA.
R-S-Cysteinylglycine => S-Substituted L-cysteine + Glycine. R-S-Cysteinylglycine + H2O <=> S-Substituted L-cysteine + Glycine (R04951, EC 3.4.11.1). Catalysed by leucyl aminopeptidase: pepA.
NADP+ => NADPH. 6-Phospho-D-gluconate + NADP+ <=> D-Ribulose 5-phosphate + CO2 + NADPH + H+ (R01528, EC 1.1.1.44). Catalysed by 6-phosphogluconate dehydrogenase: gnd.
NADP+ => NADPH. beta-D-Glucose 6-phosphate + NADP+ <=> D-Glucono-1,5-lactone 6-phosphate + NADPH + H+ (R02736, EC 1.1.1.363, 1.1.1.49). Catalysed by glucose-6-phosphate 1-dehydrogenase: zwf.
